AGORA2 Staphylococcus aureus subsp aureus 122051: Fructose and mannose metabolism
Organism: Staphylococcus aureus subsp aureus 122051
6 reactions and 6 genes.

1. D-Fructose 1-Phosphate D-Glyceraldehyde-3-Phosphate-Lyase, EC 4.1.2.13
   D-Fructose 1-phosphate ⇌ Dihydroxyacetone phosphate + D-Glyceraldehyde  (cytosol)
   Genes: S122051_RS05915
   Rhea 30854; KEGG R02568; MetaNetX MNXR99460

2. Hexokinase (D-Mannose:ATP), EC 2.7.1.1, 2.7.1.7
   ATP + D-Mannose → ADP + H+ + D-Mannose 6-phosphate  (cytosol)
   Rhea 11031; KEGG R01326; MetaNetX MNXR95795

3. Mannose-6-Phosphate Isomerase, EC 5.3.1.8
   D-Mannose 6-phosphate ⇌ D-Fructose 6-phosphate  (cytosol)
   Genes: S122051_RS10500 or S122051_RS13865
   KEGG R01819; MetaNetX MNXR101382

4. mannitol-1-phosphate 5-dehydrogenase, EC 1.1.1.17
   D-Mannitol 1-phosphate + NAD+ ⇌ D-Fructose 6-phosphate + H+ + NADH  (cytosol)
   Genes: S122051_RS07060
   MetaNetX MNXR83262

5. Phosphomannomutase, EC 5.4.2.8
   D-Mannose 1-phosphate ⇌ D-Mannose 6-phosphate  (cytosol)
   Genes: S122051_RS13670
   Rhea 11143; KEGG R01818; MetaNetX MNXR101729

6. Hexokinase (D-Fructose:ATP), EC 2.7.1.1, 2.7.1.4
   ATP + D-Fructose → ADP + D-Fructose 6-phosphate + H+  (cytosol)
   Genes: S122051_RS09260
   KEGG R00867; MetaNetX MNXR100614

Genes: S122051_RS05915, S122051_RS09260, S122051_RS07060, S122051_RS10500, S122051_RS13865, S122051_RS13670